Transport Outer Membrane Porin in an organism or community that the file does not name
Subsystem of iAPECO1_1312 (pascalaldo/bigg_models_data), a genome-scale metabolic model of an organism or community that the file does not name. It holds 20 reactions and 5 genes.

- 2-Deoxy-D-ribose [extracellular space] <-> 2-Deoxy-D-ribose [periplasm]. deoxyribose transport via diffusion extracellular to periplasm, encoded by APECO1_1728 or APECO1_550 or APECO1_4344.
- 3-Phospho-D-glycerate [extracellular space] <-> 3-Phospho-D-glycerate [periplasm]. 3 Phospho D glycerate transport via diffusion extracellular to periplasm, encoded by APECO1_1728 or APECO1_550 or APECO1_4344.
- Salmochelin-SX [extracellular space] <-> Salmochelin-SX [periplasm]. Salmochelin SX via diffusion extracellular to periplasm, encoded by APECO1_1728 or APECO1_550 or APECO1_4344.
- Isocitrate [extracellular space] <-> Isocitrate [periplasm]. citrate transport via diffusion extracellular to periplasm, encoded by APECO1_1728 or APECO1_550 or APECO1_4344.
- L-Cystine [extracellular space] <-> L-Cystine [periplasm]. L cystine transport via diffusion extracellular to periplasm, encoded by APECO1_1728 or APECO1_550 or APECO1_4344.
- Oxaloacetate [extracellular space] <-> Oxaloacetate [periplasm]. Oxaloacetate transport via diffusion extracellular to periplasm (EC 5.3.2.2), encoded by APECO1_550 or APECO1_1728 or APECO1_4344.
- Tetrathionate [extracellular space] <-> Tetrathionate [periplasm]. Tetrathionate transport via diffusion extracellular to periplasm, encoded by APECO1_1728 or APECO1_550 or APECO1_4344.
- D-Tagatose [extracellular space] <-> D-Tagatose [periplasm]. D Tagatose transport via diffusion extracellular to periplasm, encoded by APECO1_1728 or APECO1_550 or APECO1_4344.
- cis-Aconitate [extracellular space] <-> cis-Aconitate [periplasm]. cisaconitat transport via diffusion extracellular to periplasm, encoded by APECO1_1728 or APECO1_550 or APECO1_4344.
- Aminoimidazole-riboside [extracellular space] <-> Aminoimidazole-riboside [periplasm]. Aminoimidazole riboside transport via diffusion extracellular to periplasm, encoded by APECO1_1728 or APECO1_550 or APECO1_4344.
- 2-Aminoethylphosphonate [extracellular space] <-> 2-Aminoethylphosphonate [periplasm]. AEP transport via diffusion extracellular to periplasm, encoded by APECO1_1728 or APECO1_550 or APECO1_4344.
- D-Glycerate-2-phosphate [extracellular space] <-> D-Glycerate-2-phosphate [periplasm]. D Glycerate 2 phosphate transport via diffusion extracellular to periplasm, encoded by APECO1_1728 or APECO1_550 or APECO1_4344.
- Formamide [extracellular space] <-> Formamide [periplasm]. Formamide transport via diffusion extracellular to periplasm, encoded by APECO1_1728 or APECO1_550 or APECO1_4344.
- cellobiose [extracellular space] <-> Cellobiose [periplasm]. cellobiose transport transport via diffusion extracellular to periplasm, encoded by APECO1_1728 or APECO1_41 or APECO1_550 or APECO1_4344.
- Cellobiose [periplasm] -> Cellobiose [cytosol]. cellobiose transport via permease, encoded by APECO1_651.
- 3 Hydroxyphenylacetic acid [extracellular space] <-> 3 Hydroxyphenylacetic acid [periplasm]. 3 hydroxyphenylacetic acid transport via diffusion extracellular to periplasm, encoded by APECO1_1728 or APECO1_41 or APECO1_550 or APECO1_4344.
- D Galactosamine [extracellular space] <-> D Galactosamine [periplasm]. D Galactosamine transport transport via diffusion extracellular to periplasm, encoded by APECO1_1728 or APECO1_41 or APECO1_550 or APECO1_4344.
- Salicin [extracellular space] <-> Salicin [periplasm]. Salicin transport transport via diffusion extracellular to periplasm, encoded by APECO1_1728 or APECO1_41 or APECO1_550 or APECO1_4344.
- Salicin [periplasm] -> Salicin [cytosol]. Salicin transport via permease, encoded by APECO1_651.
- Raffinose [extracellular space] <-> Raffinose [periplasm]. raffinose transport transport via diffusion extracellular to periplasm, encoded by APECO1_1728 or APECO1_41 or APECO1_550 or APECO1_4344.

Genes: APECO1_1728, APECO1_550, APECO1_4344, APECO1_41, APECO1_651